Cardiolipin Biosynthesis CL(i-13:0/a-21:0/i-12:0/18:2(9Z,11Z)) (SMP0056342, PW057260)

Organism: Homo sapiens
Category: Disease

Description:
Cardiolipin (CL) is an important component of the inner mitochondrial membrane where it constitutes about 20% of the total lipid composition. It is essential for the optimal function of numerous enzymes that are involved in mitochondrial energy metabolism. (Wikipedia) Cardiolipin biosynthesis occurs mainly in the mitochondria, but there also exists an alternative synthesis route for CDP-diacylglycerol that takes place in the endoplasmic reticulum. This second route may supplement this pathway. All membrane-localized enzymes are coloured dark green in the image. First, dihydroxyacetone phosphate (or glycerone phosphate) from glycolysis is used by the cytosolic enzyme glycerol-3-phosphate dehydrogenase [NAD(+)] to synthesize sn-glycerol 3-phosphate. Second, the mitochondrial outer membrane enzyme glycerol-3-phosphate acyltransferase esterifies an acyl-group to the sn-1 position of sn-glycerol 3-phosphate to form 1-acyl-sn-glycerol 3-phosphate (lysophosphatidic acid or LPA). Third, the enzyme 1-acyl-sn-glycerol-3-phosphate acyltransferase converts LPA into phosphatidic acid (PA or 1,2-diacyl-sn-glycerol 3-phosphate) by esterifying an acyl-group to the sn-2 position of the glycerol backbone. PA is then transferred to the inner mitochondrial membrane to continue cardiolipin synthesis. Fourth, magnesium-dependent phosphatidate cytidylyltransferase catalyzes the conversion of PA into CDP-diacylglycerol. Fifth, CDP-diacylglycerol--glycerol-3-phosphate 3-phosphatidyltransferase synthesizes phosphatidylglycerophosphate (PGP). Sixth, phosphatidylglycerophosphatase and protein-tyrosine phosphatase dephosphorylates PGP to form phosphatidylglycerol (PG). Last, cardiolipin synthase catalyzes the synthesis of cardiolipin by transferring a phosphatidyl group from a second CDP-diacylglycerol to PG. It requires a divalent metal cation cofactor. Newly synthesized cardiolipins undergo remodeling, a process carried out by the enzyme tafazzin. A mutated tafazzin gene disrupts this post-synthetic remodeling and causes Barth syndrome (BTHS), an X-linked human disease (PMID: 16973164). BTHS patients seem to lack acyl specificity and consequently, many potential cardiolipin species can exist (PMID: 16226238).

Proteins:
Phosphatidate cytidylyltransferase 2 (CDS2, O95674); Cardiolipin synthase (CRLS1, Q9UJA2); CDP-diacylglycerol--glycerol-3-phosphate 3-phosphatidyltransferase, mitochondrial (PGS1, Q32NB8); Glycerol-3-phosphate acyltransferase 1, mitochondrial (GPAM, Q9HCL2); Glycerol-3-phosphate dehydrogenase [NAD(+)], cytoplasmic (GPD1, P21695); Phosphatidylglycerophosphatase and protein-tyrosine phosphatase 1 (PTPMT1, Q8WUK0); 1-acyl-sn-glycerol-3-phosphate acyltransferase epsilon (AGPAT5, Q9NUQ2)

Metabolites:
Anteisoheneicosanoyl-CoA; CDP-DG(i-12:0/18:2(9Z,11Z)); CDP-DG(i-13:0/a-21:0); CL(i-13:0/a-21:0/i-12:0/18:2(9Z,11Z)); Coenzyme A; Cytidine monophosphate; Cytidine triphosphate; Dihydroxyacetone phosphate; Glycerol 3-phosphate; Hydrogen Ion; Isotridecanoyl-CoA; LPA(i-13:0/0:0); NAD; NADH; PA(i-13:0/a-21:0); PG(i-13:0/a-21:0); PGP(i-13:0/a-21:0); Phosphate; Pyrophosphate; Water

Reactions and transport:
1. NADH + Dihydroxyacetone phosphate + Hydrogen Ion => NAD + Glycerol 3-phosphate; enzyme: Glycerol-3-phosphate dehydrogenase [NAD(+)], cytoplasmic (GPD1)
2. Isotridecanoyl-CoA + Glycerol 3-phosphate => Coenzyme A + LPA(i-13:0/0:0); enzyme: Glycerol-3-phosphate acyltransferase 1, mitochondrial (GPAM)
3. LPA(i-13:0/0:0) + Anteisoheneicosanoyl-CoA => Coenzyme A + PA(i-13:0/a-21:0); enzyme: 1-acyl-sn-glycerol-3-phosphate acyltransferase epsilon (AGPAT5)
4. Cytidine triphosphate + PA(i-13:0/a-21:0) => Pyrophosphate + CDP-DG(i-13:0/a-21:0); enzyme: Phosphatidate cytidylyltransferase 2 (CDS2); EC 2.7.7.41
5. CDP-DG(i-13:0/a-21:0) + Glycerol 3-phosphate => Cytidine monophosphate + PGP(i-13:0/a-21:0); enzyme: CDP-diacylglycerol--glycerol-3-phosphate 3-phosphatidyltransferase, mitochondrial (PGS1); EC 2.7.8.5
6. PGP(i-13:0/a-21:0) + Water => PG(i-13:0/a-21:0) + Phosphate; enzyme: Phosphatidylglycerophosphatase and protein-tyrosine phosphatase 1 (PTPMT1)
7. CDP-DG(i-12:0/18:2(9Z,11Z)) + PG(i-13:0/a-21:0) => Cytidine monophosphate + CL(i-13:0/a-21:0/i-12:0/18:2(9Z,11Z)); enzyme: Cardiolipin synthase (CRLS1)

Linked pathways:
Glycolysis via Dihydroxyacetone phosphate

References:
PMID 16678169, PMID 21173190, PMID 22409430, PMID 18238778, PMID 16460752, PMID 24549054, PMID 7772607, PMID 14702039, PMID 17974005